# Inositol phosphate metabolism - Chryseobacterium sp. IHB B 17019
KEGG pathway cih00562
Organism: Chryseobacterium sp. IHB B 17019 (Prokaryotes > Bacteria > Bacteroidota > Chryseobacterium)
Derived from the reference map by orthology, which does not show that the pathway is active here.
Class: Metabolism > Carbohydrate metabolism

Reactions:
  1-Phosphatidyl-D-myo-inositol => Inositol 1-phosphate. 1-Phosphatidyl-D-myo-inositol + H2O <=> Inositol 1-phosphate + 1,2-Diacyl-sn-glycerol (R03332, EC 4.6.1.13). Catalysed by 1-phosphatidylinositol phosphodiesterase: ATE47_14310.
  Glycerone phosphate => D-Glyceraldehyde 3-phosphate. D-Glyceraldehyde 3-phosphate <=> Glycerone phosphate (R01015, EC 5.3.1.1). Catalysed by triosephosphate isomerase (TIM): ATE47_03785.
